AGORA2 Leuconostoc mesenteroides subsp mesenteroides J18: Methionine and cysteine metabolism
Organism: Leuconostoc mesenteroides subsp mesenteroides J18
25 reactions and 33 genes.
Reactions are grouped by the subsystem they have in other AGORA2 strains.

1. Methyltransferase, EC 2.1.1.-
   5 Methyltetrahydropteroyltri L glutamate + S-Adenosyl-L-homocysteine + proton ⇌ S-Adenosyl-L-methionine + Tetrahydropteroyltri L glutamate  (cytoplasm)
   Genes: WP_014325115.1 or MI1_RS07945

2. S-adenosyl-L-methionine:S-adenosyl-L-methionine 3-amino-3-carboxypropyltransferase
   3 S-Adenosyl-L-methionine ⇌ 3 5-Methylthioadenosine + 4 proton + Nicotianamine  (cytoplasm)
   Genes: WP_014324853.1

3. Adenosylhomocysteinase, EC 3.3.1.1
   S-Adenosyl-L-homocysteine + Water ⇌ Adenosine + L-homocysteine  (cytoplasm)
   Genes: MI1_RS01750

4. O-Acetyl-L-homoserine acetate-lyase, EC 2.5.1.49
   O-Acetyl-L-homoserine + Reduced thioredoxin + thiosulfate(2-) ⇌ Acetate + proton + L-homocysteine + Sulfite + Oxidized thioredoxin  (cytoplasm)
   Genes: MI1_RS07990 or MI1_RS07965

5. cysteine synthase (Thiosulfate), EC 2.5.1.47
   O-Acetyl-L-serine + Reduced thioredoxin + thiosulfate(2-) ⇌ Acetate + L-cysteine + proton + Sulfite + Oxidized thioredoxin  (cytoplasm)
   Genes: WP_014324853.1

6. Cysteine Desulfhydrase, EC 4.4.1.1
   L-cysteine + Water → Hydrogen sulfide + Ammonium + Pyruvate  (cytoplasm)
   Genes: MI1_RS05750 or WP_014324838.1 or MI1_RS05630 or WP_014324854.1 or MI1_RS07985 or WP_014325117.1

7. O-acetylhomoserine (thiol)-lyase, EC 2.5.1.49
   O-Acetyl-L-homoserine + Hydrogen sulfide → Acetate + proton + L-homocysteine  (cytoplasm)
   Genes: 1107880.3.1559.peg

8. Cystathionine Beta-Synthase, EC 4.2.1.22
   L-homocysteine + L-serine → L-cystathionine + Water  (cytoplasm)
   Genes: 1107880.3.1125_8.peg

9. Cystathionine G-Lyase, EC 4.4.1.1
   L-cystathionine + Water → 2-Oxobutanoate + L-cysteine + Ammonium  (cytoplasm)
   Genes: MI1_RS05750

10. O-Acetyl-L-homoserine succinate-lyase (adding cysteine), EC 2.5.1.48
   O-Acetyl-L-homoserine + L-cysteine → Acetate + L-cystathionine + proton  (cytoplasm)
   Genes: 1107880.3.1565.peg

11. cystathionine b-lyase, EC 4.4.1.8
   L-cystathionine + Water → L-homocysteine + Ammonium + Pyruvate  (cytoplasm)
   Genes: 1107880.3.1101_18.peg or 1107880.3.1564_18.peg

12. 5 methyltetrahydropteroyltriglutamate homocysteine S methyltransferase, EC 2.1.1.14
   5 Methyltetrahydropteroyltri L glutamate + L-homocysteine → L-methionine + Tetrahydropteroyltri L glutamate  (cytoplasm)
   Genes: 1107880.3.1554_18.peg or 1107880.3.1560_20.peg or 1107880.3.1563_20.peg

13. Methionine Adenosyltransferase, EC 2.5.1.6
   ATP + Water + L-methionine → S-Adenosyl-L-methionine + hydrogenphosphate + Diphosphate  (cytoplasm)
   Genes: MI1_RS07470

14. 3-sulfolactate bisulfite-lyase
   3-Sulfolactate ⇌ proton + Pyruvate + Sulfite  (cytoplasm)
   Genes: WP_002815665.1

15. O-succinylhomoserine lyase reversible, EC 4.2.99.9
   L-cysteine + O-Succinyl-L-homoserine ⇌ L-cystathionine + proton + Succinate  (cytoplasm)
   Genes: WP_014325118.1 or MI1_RS07990

16. cysteine synthase, EC 2.5.1.47
   O-Acetyl-L-serine + Hydrogen sulfide → Acetate + L-cysteine + proton  (cytoplasm)
   Genes: 1107880.3.1125_8.peg

17. O-succinylhomoserine lyase (H2S), irreversible, EC 4.2.99.9
   Hydrogen sulfide + O-Succinyl-L-homoserine → proton + L-homocysteine + Succinate  (cytoplasm)
   Genes: MI1_RS07965

18. S-adenosylhomocysteine nucleosidase reversible, EC 3.2.2.9
   S-Adenosyl-L-homocysteine + Water ⇌ Adenine + S-Ribosyl-L-homocysteine  (cytoplasm)
   Genes: MI1_RS03415 and MI1_RS03415

19. S-ribosylhomocysteine cleavage enzyme, EC 4.4.1.21
   S-Ribosyl-L-homocysteine → 4,5-dihydroxy-2,3-pentanedione + L-homocysteine  (cytoplasm)
   Genes: WP_002815828.1 or MI1_RS07975

20. homoserine O-trans-acetylase, EC 2.3.1.31
   Acetyl-CoA + L-homoserine ⇌ O-Acetyl-L-homoserine + Coenzyme A  (cytoplasm)
   Genes: MI1_RS00295

21. homoserine O-succinyltransferase, EC 2.3.1.46
   L-homoserine + Succinyl-CoA → Coenzyme A + O-Succinyl-L-homoserine  (cytoplasm)
   Genes: 1107880.3.1566.peg

22. O-succinylhomoserine lyase (elimination)
   Water + O-Succinyl-L-homoserine → 2-Oxobutanoate + proton + Ammonium + Succinate  (cytoplasm)
   Genes: MI1_RS07990 or WP_014325118.1

23. 3-Mercaptolactate:NAD+ Oxidoreductase, EC 1.1.1.27
   3-Mercaptolactate + Nicotinamide adenine dinucleotide ⇌ proton + 3-mercaptopyruvate + Nicotinamide adenine dinucleotide - reduced  (cytoplasm)
   Genes: MI1_RS00380

24. Serine acetyltransferase (EC 2.3.1.30)
   Acetyl-CoA + L-serine → O-Acetyl-L-serine + Coenzyme A  (cytoplasm)
   Genes: 1107880.3.1127_1.peg or 1107880.3.604_3.peg or 1107880.3.779_1.peg

25. 2-keto-4-methylthiobutyrate transamination, EC 2.6.1.5, 2.6.1.57
   2-keto-4-methylthiobutyrate + L-glutamate → 2-Oxoglutarate + L-methionine  (cytoplasm)
   Genes: MI1_RS00090